Histidine metabolism in Staphylococcus cohnii hu-01
Subsystem of AGORA 1.03 Staphylococcus cohnii hu-01, a genome-scale metabolic model of Staphylococcus cohnii hu-01. It holds 17 reactions and 24 genes.

- ATP + 5-Phospho-alpha-D-ribose 1-diphosphate → Diphosphate + 1-(5-Phosphoribosyl)-ATP in the cytosol. ATP phosphoribosyltransferase (EC 2.4.2.17), encoded by g.213837.CDS.4614 or (unknown gene and g.213837.CDS.4720).
- H2O + 1-(5-Phosphoribosyl)-ATP → H+ + Diphosphate + 1-(5-Phosphoribosyl)-AMP in the cytosol. phosphoribosyl-ATP pyrophosphatase (EC 3.6.1.31), encoded by g.213837.CDS.4409 and g.213837.CDS.4415.
- H2O + 1-(5-Phosphoribosyl)-AMP → 1-(5-Phosphoribosyl)-5-[(5-phosphoribosylamino)methylideneamino]imidazole-4-carboxamide in the cytosol. phosphoribosyl-AMP cyclohydrolase (EC 3.5.4.19), encoded by (g.213837.CDS.4409 and g.213837.CDS.4415) or g.213837.CDS.4312.
- 1-(5-Phosphoribosyl)-5-[(5-phosphoribosylamino)methylideneamino]imidazole-4-carboxamide ⇌ 5-[(5-phospho-1-deoxyribulos-1-ylamino)methylideneamino]-1-(5-phosphoribosyl)imidazole-4-carboxamide in the cytosol. 1-(5-phosphoribosyl)-5-[(5-phosphoribosylamino)methylideneamino)imidazole-4-carboxamide isomerase (EC 5.3.1.16), encoded by g.213837.CDS.4190.
- L-glutamine + 5-[(5-phospho-1-deoxyribulos-1-ylamino)methylideneamino]-1-(5-phosphoribosyl)imidazole-4-carboxamide → 5-Amino-1-(5-Phospho-D-ribosyl)imidazole-4-carboxamide + D-erythro-1-(Imidazol-4-yl)glycerol 3-phosphate + L-glutamate(1-) + H+ in the cytosol. Imidazole-glycerol-3-phosphate synthase (EC 2.4.2.-, 4.1.3.-, 4.3.2.), encoded by g.213837.CDS.4082 and g.213837.CDS.4285.
- D-erythro-1-(Imidazol-4-yl)glycerol 3-phosphate → H2O + 3-(Imidazol-4-yl)-2-oxopropyl phosphate in the cytosol. imidazoleglycerol-phosphate dehydratase (EC 4.2.1.19), encoded by g.213837.CDS.4167 or g.213837.CDS.376.
- 2-Oxoglutarate + L-Histidinol phosphate ⇌ L-glutamate(1-) + 3-(Imidazol-4-yl)-2-oxopropyl phosphate in the cytosol. Histidinol-phosphate aminotransferase (EC 2.6.1.9), encoded by (g.213837.CDS.1436 or g.213837.CDS.3705) and (g.213837.CDS.1436 or g.213837.CDS.3705).
- H2O + L-Histidinol phosphate → L-Histidinol + phosphate in the cytosol. histidinol-phosphatase (EC 3.1.3.15), encoded by g.213837.CDS.4283.
- H2O + L-Histidinol + 2 NAD+ → 3 H+ + L-histidine + 2 NADH in the cytosol. histidinol dehydrogenase (EC 1.1.1.23), encoded by g.213837.CDS.4984.
- L-histidine → Ammonium + Urocanate in the cytosol. Histidase, encoded by g.213837.CDS.2456.
- H2O + Urocanate → 4-Imidazolone-5-propanoate in the cytosol. Urocanase (EC 4.2.1.49), encoded by g.213837.CDS.2572 or g.213837.CDS.4472.
- 4-Imidazolone-5-propanoate + H2O → N-Formimidoyl-L-glutamate + H+ in the cytosol. Imidazolonepropionase (EC 3.5.2, 3.5.2.7), encoded by g.213837.CDS.2812 or g.213837.CDS.5491.
- N-Formimidoyl-L-glutamate + H2O + H+ → Formamide + L-glutamate(1-) in the cytosol. formimidoylglutamase (EC 3.5.3.8), encoded by g.213837.CDS.2766 or g.213837.CDS.5533.
- L-Histidinol + NAD+ ⇌ H+ + L-Histidinal + NADH in the cytosol. L-histidinol:NAD+ oxidoreductase, encoded by g.213837.CDS.4984 or g.213837.CDS.4984.
- H2O + L-Histidinal + NAD+ → 2 H+ + L-histidine + NADH in the cytosol. L-histidinal:NAD+ oxidoreductase, encoded by g.213837.CDS.4984 or g.213837.CDS.4984.
- H2O + imidazole-4-acetaldehyde + NAD+ → 2 H+ + imidazol-4-ylacetate + NADH in the cytosol. Imidazole Acetaldeyde Dehydrogenase (EC 1.2.1.3), encoded by g.213837.CDS.540 or g.213837.CDS.2461.
- H2O + Indole-3-acetamide → indole-3-acetate + Ammonium in the cytosol. iad[c] amidohydrolase, encoded by g.213837.CDS.2340.